Lipopolysaccharide biosynthesis in Helicobacter pylori Gambia94 24
Subsystem of AGORA2 Helicobacter pylori Gambia94 24, a genome-scale metabolic model of Helicobacter pylori Gambia94 24, version 2.01. It holds 31 reactions and 21 genes.
Reactions are grouped by the subsystem they have in other AGORA2 strains.

reaction | equation | compartment | EC | gene rule | PMID
3-deoxy-D-manno-octulosonic-acid 8-phosphate synthease, reversible | D-Arabinose 5-phosphate + H2O + Phosphoenolpyruvate <=> 3-Deoxy-D-manno-octulosonate 8-phosphate + phosphate | cytoplasm | 2.5.1.55 | HPGAM_RS00015 | -
3-deoxy-manno-octulosonate-8-phosphatase | H2O + 3-Deoxy-D-manno-octulosonate 8-phosphate => 3-Deoxy-D-manno-2-octulosonate + phosphate | cytoplasm | 3.1.3.45 | WP_000593717.1 or HPGAM_RS08050 | -
3-deoxy-manno-octulosonate cytidylyltransferase | CTP + 3-Deoxy-D-manno-2-octulosonate => CMP-3-deoxy-D-manno-octulosonate + Diphosphate | cytoplasm | 2.7.7.38 | HPGAM_RS01275 or WP_000656971.1 or HPGAM_RS01195 or HPGAM_RS06920 | -
3-deoxy-D-manno-octulosonic acid transferase | CMP-3-deoxy-D-manno-octulosonate + KDO-lipid IV(A) <=> CMP + H+ + KDO(2)-lipid IV(A) | cytoplasm | 2.4.99.13 | - | -
Endotoxin Synthesis (lauroyl transferase) | Dodecanoyl-ACP (n-C12:0ACP) + KDO(2)-lipid IV(A) => acyl carrier protein + KDO(2)-lipid IV(A) with laurate | cytoplasm | 2.3.1.- | HPGAM_RS01525 | -
Endotoxin Synthesis (myristoyl transferase) | KDO(2)-lipid IV(A) with laurate + Myristoyl-ACP (n-C14:0ACP) => acyl carrier protein + KDO(2)-lipid (A) | cytoplasm | 2.3.1.- | - | -
heptosyltransferase I (LPS core synthesis) | ADP-L-glycero-D-manno-heptose + KDO(2)-lipid (A) => ADP + H+ + heptosyl-kdo2-lipidA | cytoplasm | 2.4.1.- | HPGAM_RS01520 or WP_000684664.1 | -
heptosyltransferase II (LPS core synthesis) | ADP-L-glycero-D-manno-heptose + heptosyl-kdo2-lipidA => ADP + H+ + heptosyl-heptosyl-kdo2-lipidA | cytoplasm | 2.4.1.- | HPGAM_RS06410 or HPGAM_RS05915 | -
LPS heptose kinase I (LPS core synthesis) | ATP + heptosyl-heptosyl-kdo2-lipidA => ADP + H+ + phospho-heptosyl-heptosyl-kdo2-lipidA | cytoplasm | 2.7.1.166 | - | -
heptosyltransferase III (LPS core synthesis) | ADP-L-glycero-D-manno-heptose + phospho-heptosyl-heptosyl-kdo2-lipidA => ADP + H+ + heptosyl-phospho-heptosyl-heptosyl-kdo2-lipidA | cytoplasm | 2.4.1.- | - | -
LPS heptose kinase II (LPS core synthesis) | ATP + heptosyl-phospho-heptosyl-heptosyl-kdo2-lipidA => ADP + H+ + phospho-heptosyl-phospho-heptosyl-heptosyl-kdo2-lipidA | cytoplasm | 2.7.1.167 | - | -
3-deoxy-D-manno-octulosonic acid transferase III (LPS core biosynthesis) | CMP-3-deoxy-D-manno-octulosonate + phospho-heptosyl-phospho-heptosyl-heptosyl-kdo2-lipidA => CMP + H+ + kdo-phospho-heptosyl-phospho-heptosyl-heptosyl-kdo2-lipidA | cytoplasm | 2.4.99.12 | - | -
rhamnosyltransferase I (LPS core biosynthesis) | dTDP-L-rhamnose + kdo-phospho-heptosyl-phospho-heptosyl-heptosyl-kdo2-lipidA => dTDP + H+ + inner core oligosaccharide lipid A (E coli) | cytoplasm | 2.4.1.- | - | -
glucosyltransferase I (LPS core synthesis) | inner core oligosaccharide lipid A (E coli) + UDPglucose => glucosyl-inner core oligosaccharide lipid A + H+ + UDP | cytoplasm | 2.4.1.- | - | -
galactosyltransferase I (LPS core synthesis) | glucosyl-inner core oligosaccharide lipid A + UDPglucose => galactosyl-glucosyl-inner core oligosaccharide lipid A + H+ + UDP | cytoplasm | 2.4.1.- | - | -
glucosyltransferase II (LPS core synthesis) | galactosyl-glucosyl-inner core oligosaccharide lipid A + UDPglucose => glucosyl-galactosyl-glucosyl-inner core oligosaccharide lipid A + H+ + UDP | cytoplasm | 2.4.1.- | - | -
glucosyltransferase III (LPS core synthesis) | glucosyl-galactosyl-glucosyl-inner core oligosaccharide lipid A + UDPglucose => glucosyl-glucosyl-galactosyl-glucosyl-inner core oligosaccharide lipid A + H+ + UDP | cytoplasm | 2.4.1.- | - | -
heptosyltransferase IV (LPS core synthesis) | ADP-L-glycero-D-manno-heptose + glucosyl-glucosyl-galactosyl-glucosyl-inner core oligosaccharide lipid A => ADP + core oligosaccharide lipid A + H+ | cytoplasm | 2.4.1.56 | - | -
3-deoxy-D-manno-octulosonic acid transferase | CMP-3-deoxy-D-manno-octulosonate + 2,3,23-Tetrakis(beta-hydroxymyristoyl)-D-glucosaminyl-1,6-beta-D-glucosamine 1,4-bisphosphate => CMP + H+ + KDO-lipid IV(A) | cytoplasm | 2.4.99.12 | - | -
3-Deoxy-D-manno-octulosonate synthase | D-Arabinose + Pyruvate => 3-Deoxy-D-manno-2-octulosonate | cytoplasm | 4.1.2.23 | - | -
sedoheptulose 7-phosphate isomerase (reversible) | Sedoheptulose 7-phosphate <=> D-Glycero-D-manno-heptose 7-phosphate | cytoplasm | 5.3.1.- | - | -
D-glycero-D-manno-heptose 7-phosphate kinase | ATP + D-Glycero-D-manno-heptose 7-phosphate => ADP + D-Glycero-D-manno-heptose 1,7-bisphosphate + H+ | cytoplasm | 2.7.1.167, 2.7.7.70 | - | -
D-glycero-D-manno-heptose 1,7-bisphosphate phosphatase | D-Glycero-D-manno-heptose 1,7-bisphosphate + H2O => D-Glycero-D-manno-heptose 1-phosphate + phosphate | cytoplasm | 3.1.3.82, 3.1.3.83 | HPGAM_RS04275 | -
D-glycero-D-manno-hepose 1-phosphate adenyltransferase | ATP + D-Glycero-D-manno-heptose 1-phosphate + H+ => ADP-D-glycero-D-manno-heptose + Diphosphate | cytoplasm | 2.7.1.167, 2.7.7.70 | - | -
ADP-D-glycero-D-manno-heptose epimerase | ADP-D-glycero-D-manno-heptose => ADP-L-glycero-D-manno-heptose | cytoplasm | 5.1.3.20 | HPGAM_RS04270 | -
dTDP-4-dehydrorhamnose reductase, reversible | dTDP-4-dehydro-6-deoxy-L-mannose(2-) + H+ + NADPH <=> dTDP-L-rhamnose + NADP+ | cytoplasm | 1.1.1.133 | - | -
UDP-3-O-acetylglucosamine deacetylase | H2O + UDP-3-O-(3-hydroxytetradecanoyl)-N-acetylglucosamine => Acetate + UDP-3-O-(3-hydroxytetradecanoyl)-D-glucosamine | cytoplasm | 3.5.1.108 | HPGAM_RS02085 or WP_000815169.1 | -
UDP-3-O-(3-hydroxymyristoyl)glucosamine acyltransferase | (R)-3-Hydroxytetradecanoyl-[acyl-carrier protein] + UDP-3-O-(3-hydroxytetradecanoyl)-D-glucosamine => acyl carrier protein + H+ + UDP-2,3-bis(3-hydroxytetradecanoyl)glucosamine | cytoplasm | 2.3.1.191 | HPGAM_RS00985 | -
Lipid A disaccaride synthase | 2,3-Bis(3-hydroxytetradecanoyl)-beta-D-glucosaminyl 1-phosphate + UDP-2,3-bis(3-hydroxytetradecanoyl)glucosamine => H+ + Lipid A Disaccharide + UDP | cytoplasm | 2.4.1.182 | HPGAM_RS04310 or WP_001142222.1 | -
Tetraacyldisaccharide 4kinase | ATP + Lipid A Disaccharide => ADP + H+ + 2,3,23-Tetrakis(beta-hydroxymyristoyl)-D-glucosaminyl-1,6-beta-D-glucosamine 1,4-bisphosphate | cytoplasm | 2.7.1.130 | HPGAM_RS01770 or WP_000833878.1 | -
UDP-sugar hydrolase | H2O + UDP-2,3-bis(3-hydroxytetradecanoyl)glucosamine => 2 H+ + 2,3-Bis(3-hydroxytetradecanoyl)-beta-D-glucosaminyl 1-phosphate + UMP | cytoplasm | 3.6.1.45 | - | -